Lactobacillus jensenii DSM 20557 (Tjmoutinho/Lactobacillus): Carbon fixation in photosynthetic organisms
Organism: Lactobacillus jensenii DSM 20557
3 reactions and 4 genes.
The model file names no subsystems; reactions are grouped by the subsystem or pathway that their identifiers have in BiGG, VMH, KEGG or MetaCyc, so a group may be only a fragment of its pathway.

1. Sedoheptulose 1,7-bisphosphate D-glyceraldehyde-3-phosphate-lyase (rxn01334_c), EC 4.1.2.-, 4.1.2.13
   Sedoheptulose 1,7-bisphosphate <-> Glycerone-phosphate + D-Erythrose4-phosphate  (cytosol)
   Genes: 1423762_._3_._peg_._533

2. D-Fructose 6-phosphate:D-glyceraldehyde-3-phosphate glycolaldehyde transferase (rxn00785_c), EC 2.2.1.1
   D-fructose-6-phosphate + Glyceraldehyde3-phosphate <-> D-Xylulose5-phosphate + D-Erythrose4-phosphate  (cytosol)
   Genes: 1423762_._3_._peg_._130 or 1423762_._3_._peg_._131

3. D-fructose-6-phosphate D-erythrose-4-phosphate-lyase (adding phosphate; acetyl-phosphate-forming) (rxn00548_c), EC 4.1.2.22
   Phosphate + D-fructose-6-phosphate -> H2O + Acetylphosphate + D-Erythrose4-phosphate  (cytosol)
   Genes: 1423762_._3_._peg_._1422